CDP-6-deoxy-D-gulose biosynthesis in an organism or community that the file does not name
Subsystem of L_lactis_310 (DriesClose/Validation-PaRMMoSaHN), a genome-scale metabolic model of an organism or community that the file does not name. It holds 5 reactions and 1 gene.

reaction | equation | compartment | EC | gene rule | PMID
alpha-D-Glucose 1-phosphate 1,6-phosphomutase | Glucose-1-phosphate <-> D-glucose-6-phosphate | cytosol | 5.4.2.2, 2.7.5.1 | - | -
D-Ribose 1,5-phosphomutase | Ribose 1-phosphate <-> ribose-5-phosphate | cytosol | 5.4.2.7, 2.7.5.6 | MAHDIM_05740 | -
alpha-D-Hexose 1-phosphate 1,6-phosphomutase | alpha-D-Hexose 1-phosphate <-> alpha-D-Hexose 6-phosphate | cytosol | 5.4.2.2, 2.7.5.1 | - | -
alpha-D-glucose 1,6-phosphomutase | Glucose-1-phosphate <-> beta-D-Glucose 6-phosphate | cytosol | 5.4.2.2, 2.7.5.1 | - | -
D-Ribose 1,5-phosphomutase | Ribose 1-phosphate <-> alpha-D-Ribose 5-phosphate | cytosol | 5.4.2.7, 2.7.5.6 | MAHDIM_05740 | -